One subsystem of AGORA 1.03 Streptococcus australis ATCC 700641, a genome-scale metabolic model of Streptococcus australis ATCC 700641: 6 reactions and 8 genes.

reaction | equation | compartment | EC | gene rule | PMID
3, 4-Dihydroxyphenylethyleneglycol:NAD+ Oxidoreductase | 3,4-Dihydroxymandelaldehyde + H+ + NADH ⇌ 3,4-Dihydroxyphenylethyleneglycol + NAD+ | cytosol | 1.1.1.1 | g.3629.peg.1107 or g.3629.peg.27 or g.3629.peg.911 | -
3-Hydroxy-L-Tyrosine Carboxy-Lyase | L-dopa + H+ → CO2 + dopaminium(1+) | cytosol | 4.1.1.28 | g.3629.peg.1141 | -
prephenate dehydrogenase | NAD+ + Prephenate → 3-(4-hydroxyphenyl)pyruvate + CO2 + NADH | cytosol | 1.3.1.12 | 888833.3.peg.461 | -
Tyrosine Transaminase | 2-Oxoglutarate + L-tyrosine ⇌ 3-(4-hydroxyphenyl)pyruvate + L-glutamate(1-) | cytosol | 2.6.1.1, 2.6.1.5, 2.6.1.57 | g.3629.peg.1820 or g.3629.peg.30 | -
PrephenateNADP+ oxidoreductase(decarboxylating) | NADP+ + Prephenate → 3-(4-hydroxyphenyl)pyruvate + CO2 + NADPH | cytosol | 1.3.1.13 | g.3629.peg.1293 | -
L-Tyrosine Carboxy-Lyase | H+ + L-tyrosine → CO2 + tyraminium | cytosol | 4.1.1.25, 4.1.1.28 | g.3629.peg.1141 | -

Genes: g.3629.peg.1107, g.3629.peg.27, g.3629.peg.911, g.3629.peg.1141, 888833.3.peg.461, g.3629.peg.1293, g.3629.peg.1820, g.3629.peg.30

Subsystem: Tyrosine metabolism